AGORA2 Gottschalkia purinilyticum DSM 1384: Vitamin B12 metabolism
Organism: Gottschalkia purinilyticum DSM 1384
25 reactions and 12 genes.
Reactions are grouped by the subsystem they have in other AGORA2 strains.

reaction | equation | compartment | EC | gene rule | PMID
CBIAT: Cobinamide adenyltransferase | ATP + Cobinamide + H+ <=> Adenosyl cobinamide + triphosphate(5-) | cytoplasm | 2.5.1.17 | CLPU_RS15555 | -
ADOCBIK: Adenosyl cobinamide kinase | Adenosyl cobinamide + ATP => Adenosyl cobinamide phosphate + ADP + H+ | cytoplasm | 2.7.1.156 | CLPU_RS11490 | -
ACBIPGT: Adenosyl cobinamide phosphate guanyltransferase | Adenosyl cobinamide phosphate + GTP + H+ => Adenosine-GDP-cobinamide + Diphosphate | cytoplasm | 2.7.1.156 | CLPU_RS11490 | -
ADOCBLS: Adenosylcobalamin 5-phosphate synthase | Adenosine-GDP-cobinamide + N1-(alpha-D-ribosyl)-5,6-dimethylbenzimidazole => Adenosylcobalamin + GMP + H+ | cytoplasm | 3.1.3.73 | CLPU_RS11495 | -
ADOCBIK2: Adenosyl cobinamide kinase (GTP) | Adenosyl cobinamide + GTP => Adenosyl cobinamide phosphate + GDP + H+ | cytoplasm | 2.7.1.156 | CLPU_RS11490 | -
CPC8MM: precorrin-8X methylmutase | cobalt-precorrin 8 <=> Cobyrinate | cytoplasm | 5.4.1.2 | CLPU_RS14095 | -
CPPPGO2: Oxygen Independent coproporphyrinogen-III oxidase | 2 S-Adenosyl-L-methionine + Coproporphyrinogen III => 2 CO2 + 2 5-Deoxyadenosine + 2 L-methionine + Protoporphyrinogen IX | cytoplasm | 1.3.99.22 | - | -
CYRDAAT: cob(I)yrinic acid a,c-diamide adenosyltransferase | ATP + Cob(I)yrinate a,c diamide + H+ => Adenosyl cobyrinate diamide + triphosphate(5-) | cytoplasm | 2.5.1.17 | CLPU_RS15555 | -
ADCYRS: adenosylcobyric acid synthase (glutamine-hydrolysing) | Adenosyl cobyrinate diamide + 4 ATP + 4 L-glutamine + 4 H2O => adenosyl-cobyric acid + 4 ADP + 4 L-glutamate + 4 H+ + 4 phosphate | cytoplasm | 6.3.5.10 | CLPU_RS11470 | -
ADCPS1: adenosylcobinamide-phosphate synthase | adenosyl-cobyric acid + 1-Aminopropan-2-ol + ATP => Adenosyl cobinamide + ADP + H+ + phosphate | cytoplasm | 6.3.1.10 | CLPU_RS11475 | -
ADCPS2: adenosylcobinamide-phosphate synthase | adenosyl-cobyric acid + D-1-Aminopropan-2-ol O-phosphate + ATP => Adenosyl cobinamide phosphate + ADP + H+ + phosphate | cytoplasm | 6.3.1.10 | CLPU_RS11475 | -
PC17M: precorrin-3B C17-methyltransferase | S-Adenosyl-L-methionine + Precorrin 3B => S-Adenosyl-L-homocysteine + 3 H+ + Precorrin 4 | cytoplasm | 2.1.1.131 | CLPU_RS14130 | -
P1CM: S adenosyl L methionine precorrin 1 C methyltransferase | S-Adenosyl-L-methionine + Precorrin 1 <=> S-Adenosyl-L-homocysteine + dihydrosirohydrochlorin | cytoplasm | - | CLPU_RS14155 | -
UPP3MT3: S adenosyl L methionine uroporphyrinogen III C methyltransferase | S-Adenosyl-L-methionine + Uroporphyrinogen III <=> S-Adenosyl-L-homocysteine + H+ + Precorrin 1 | cytoplasm | - | CLPU_RS14155 | -
PC20M: precorrin-2 C20-methyltransferase | S-Adenosyl-L-methionine + dihydrosirohydrochlorin => S-Adenosyl-L-homocysteine + H+ + Precorrin 3 A | cytoplasm | 2.1.1.130 | CLPU_RS14115 | -
SHCHD2: sirohydrochlorin dehydrogenase (NAD) | dihydrosirohydrochlorin + NAD+ => H+ + NADH + sirohydrochlorin | cytoplasm | 1.3.1.76, 2.1.1.107 | - | -
SHCHCC2: sirohydrochlorin cobaltochelatase, irreversible | Co2+ + sirohydrochlorin => cobalt-precorrin 2 + H+ | cytoplasm | 4.99.1.3 | CLPU_RS14090 | -
CPC2MT: precorrin-2 C20-methyltransferase | S-Adenosyl-L-methionine + cobalt-precorrin 2 => S-Adenosyl-L-homocysteine + cobalt-precorrin 3 + H+ | cytoplasm | 2.1.1.130 | CLPU_RS14115 | -
CPC3MT: precorrin-3B C17-methyltransferase | S-Adenosyl-L-methionine + cobalt-precorrin 3 => S-Adenosyl-L-homocysteine + cobalt-precorrin 4 | cytoplasm | 2.1.1.131 | CLPU_RS14130 | -
CPC4MT: precorrin-4 C11-methyltransferase | S-Adenosyl-L-methionine + cobalt-precorrin 4 => S-Adenosyl-L-homocysteine + cobalt-precorrin 5 + H+ | cytoplasm | 2.1.1.133 | CLPU_RS14120 | -
SHCHF: sirohydrochlorin ferrochelatase | Fe2+ + sirohydrochlorin => 3 H+ + Siroheme | cytoplasm | 2.1.1.107, 1.3.1.76, 4.99.1.4 | - | -
PC11M: precorrin-4 C11-methyltransferase | S-Adenosyl-L-methionine + Precorrin 4 => S-Adenosyl-L-homocysteine + H+ + Precorrin 5 | cytoplasm | 2.1.1.133 | CLPU_RS14120 | -
PC8XM: precorrin-8X methylmutase | H+ + Precorrin 8 => Hydrogenobyrinate | cytoplasm | 5.4.1.2 | CLPU_RS14095 | -
RZ5PP: alpha-ribazole 5-phosphate phosphatase | N1-(5-Phospho-alpha-D-ribosyl)-5,6-dimethylbenzimidazole + H2O => phosphate + N1-(alpha-D-ribosyl)-5,6-dimethylbenzimidazole | cytoplasm | 3.1.3.- | - | -
THRPD: threonine-phosphate decarboxylase | H+ + L-Threonine O-3-phosphate => D-1-Aminopropan-2-ol O-phosphate + CO2 | cytoplasm | 4.1.1.81 | CLPU_RS11480 | -